A KEGG organism pathway
Organism: Escherichia coli O55:H7 RM12579 (EPEC) (Prokaryotes > Bacteria > Enterobacteria > Escherichia)
Projected from a reference pathway through KEGG orthologs, so not all of it need apply to this organism.
Only part of this genome's gene assignments is listed here.

Reactions
  Digalactosylceramide => Galactosylceramide. Digalactosylceramide + H2O <=> Galactosylceramide + D-Galactose (R04019, EC 3.2.1.22). Catalysed by alpha-galactosidase: ECO55CA74_23705.
  Lactosylceramide => Glucosylceramide. Lactosylceramide + H2O <=> Glucosylceramide + D-Galactose (R03355, EC 3.2.1.23). Catalysed by beta-galactosidase: lacZ (ECO55CA74_02185).
  alpha-D-Galactosyl-(1->4)-beta-D-galactosyl-(1->4)-beta-D-glucosyl-(1<->1)-ceramide => Lactosylceramide. alpha-D-Galactosyl-(1->4)-beta-D-galactosyl-(1->4)-beta-D-glucosyl-(1<->1)-ceramide + H2O <=> D-Galactose + Lactosylceramide (R03618, EC 3.2.1.22). Catalysed by alpha-galactosidase: ECO55CA74_23705.

This pathway is Sphingolipid metabolism - Escherichia coli O55:H7 RM12579 (EPEC).
KEGG pathway elr00600
Class: Metabolism > Lipid metabolism
